One subsystem of Path2Models BMID000000141214, a genome-scale metabolic model of Amoebophilus asiaticus (strain 5a2): 5 reactions and 8 genes.
The model assigns no subsystems; reactions are grouped by the KEGG pathway of their KEGG reaction, so a group may be only a fragment of its pathway. Arrows are two-way because the pipeline did not curate directions.

1. L-glutamate:NAD+ oxidoreductase (deaminating), EC 1.4.1.2, 1.4.1.3, 1.4.1.4
   H2O + NAD(+) + L-glutamate ⇌ H(+) + NADH(2-) + NH4(+) + 2-oxoglutarate  (intracellular)
   Genes: Aasi_0113 or Aasi_1427
   KEGG R00243

2. L-Glutamate:NADP+ oxidoreductase (deaminating), EC 1.4.1.13, 1.4.1.2, 1.4.1.3, 1.4.1.4
   H2O + NADP(+) + L-glutamate ⇌ H(+) + NH4(+) + 2-oxoglutarate + NADPH  (intracellular)
   Genes: Aasi_0113 or Aasi_1427
   KEGG R00248

3. UDP-N-acetylmuramoyl-L-alanine:D-glutamate ligase(ADP-forming), EC 6.3.2.9
   H(+) + ADP + phosphate + UDP-N-acetylmuramoyl-L-alanyl-D-glutamate(4-) ⇌ UDP-N-acetylmuramoyl-L-alaninate(3-) + ATP + D-glutamate  (intracellular)
   Genes: Aasi_0816 or MetaCyc_GKEN_897_MONOMER
   KEGG R02783

4. glutamate racemase, EC 5.1.1.3
   L-glutamate ⇌ D-glutamate  (intracellular)
   Genes: Aasi_0473 or MetaCyc_GKEN_521_MONOMER
   KEGG R00260

5. UDP-N-acetylmuramate:L-alanine ligase (ADP-forming), EC 6.3.2.8
   H(+) + UDP-N-acetylmuramoyl-L-alaninate(3-) + ADP + phosphate ⇌ ATP + L-alanine zwitterion + UDP-N-acetyl-alpha-D-muramate  (intracellular)
   Genes: Aasi_1103 or MetaCyc_GKEN_1204_MONOMER
   KEGG R03193

Genes: Aasi_0113, Aasi_1427, Aasi_1103, MetaCyc_GKEN_1204_MONOMER, Aasi_0816, MetaCyc_GKEN_897_MONOMER, Aasi_0473, MetaCyc_GKEN_521_MONOMER

Subsystem: D-Glutamine and D-glutamate metabolism